Biosynthesis of nucleotide sugars - Spiroplasma litorale
KEGG pathway sll01250
Organism: Spiroplasma litorale (Prokaryotes > Bacteria > Mycoplasmatota > Spiroplasma)
The steps and any description are KEGG's general ones. This genome's genes are matched to them by orthology.
Class: Pathway map

## UDP-Glc biosynthesis, Glc => UDP-Glc (module M00549, partly present)
Step 1: alpha-D-Glucose => alpha-D-Glucose 6-phosphate. ATP + alpha-D-Glucose <=> ADP + alpha-D-Glucose 6-phosphate (R01786, EC 2.7.1.2). Catalysed by glucokinase: glk (SLITO_v1c03150).
Step 2: alpha-D-Glucose 6-phosphate => D-Glucose 1-phosphate. D-Glucose 1-phosphate <=> alpha-D-Glucose 6-phosphate (R00959, EC 5.4.2.2). Catalysed by phosphoglucomutase: manB (SLITO_v1c08020).
Step 3: D-Glucose 1-phosphate => UDP-glucose. Reaction R00289. No gene is listed for this step.

## Further reactions
D-Fructose 6-phosphate <=> D-Mannose 6-phosphate. D-Mannose 6-phosphate <=> D-Fructose 6-phosphate (R00772, EC 5.3.1.8). Catalysed by mannose-6-phosphate isomerase: manA (SLITO_v1c00780).
alpha-D-Glucose 6-phosphate <=> D-Fructose 6-phosphate (R13199, EC 5.3.1.9). Catalysed by glucose-6-phosphate isomerase: pgi (SLITO_v1c02300).
D-Fructose => D-Fructose 6-phosphate. ATP + D-Fructose <=> ADP + D-Fructose 6-phosphate (R00760, EC 2.7.1.4). Catalysed by fructokinase: scrK (SLITO_v1c04280).
